Dioxin degradation in Vibrio fischeri (strain ATCC 700601 / ES114)
Subsystem of Path2Models BMID000000141632, a genome-scale metabolic model of Vibrio fischeri (strain ATCC 700601 / ES114). It holds 5 reactions and 3 genes.
The model assigns no subsystems; reactions are grouped by the KEGG pathway of their KEGG reaction, so a group may be only a fragment of its pathway. Arrows are two-way because the pipeline did not curate directions.

1. acetaldehyde:NAD+ oxidoreductase (CoA-acetylating), EC 1.2.1.10
   H(+) + NADH(2-) + acetyl-CoA(4-) <-> CoA + acetaldehyde + NAD(+)  (intracellular)
   Genes: adhE [VF_0918] or MetaCyc_GIWP_968_MONOMER

2. 2-hydroxy-6-oxo-(2'-aminophenyl)-hexa-2,4-dienoate benzoylhydrolase, EC 3.7.1.-, 3.7.1.13
   H2O + 2-Hydroxy-6-oxo-(2'-aminophenyl)-hexa-2,4-dienoate <-> H(+) + anthranilate + 2-Hydroxy-2,4-pentadienoate  (intracellular)

3. R05415, EC 1.13.11.-, 1.13.11.39
   H(+) + 2-Hydroxy-6-oxo-(2'-aminophenyl)-hexa-2,4-dienoate <-> 2'-aminobiphenyl-2,3-diol + dioxygen  (intracellular)
   Genes: MetaCyc_GIWP_1325_MONOMER

4. 9H-carbazole,NADPH:oxygen oxidoreductase (2,3-hydroxylating), EC 1.14.12.22
   H(+) + 9H-carbazole + dioxygen + NADPH <-> 2'-aminobiphenyl-2,3-diol + NADP(+)  (intracellular)

5. Biphenyl-2,3-diol:oxygen 1,2-oxidoreductase (decyclizing), EC 1.13.11.39
   H(+) + 2,6-Dioxo-6-phenylhexa-3-enoate <-> biphenyl-2,3-diol + dioxygen  (intracellular)
   Genes: MetaCyc_GIWP_1325_MONOMER

Genes: adhE, MetaCyc_GIWP_968_MONOMER, MetaCyc_GIWP_1325_MONOMER